One subsystem of AGORA2 Staphylococcus aureus M1010, a genome-scale metabolic model of Staphylococcus aureus M1010, version 2.01: 5 reactions and 5 genes.

1. Hydroxymethylglutaryl CoA synthase, EC 2.3.3.10
   CoA + H+ + Hydroxymethylglutaryl-CoA <-> Acetoacetyl-CoA + Acetyl-CoA + H2O  (cytosol)
   Genes: U53_RS14195

2. Mevalonate Kinase (ATP) Cytosol
   ATP + (R)-mevalonate -> (R)-5-phosphonatomevalonate(3-) + ADP + H+  (cytosol)
   Genes: U53_RS04410

3. Phosphomevalonate Kinase, Cytosol
   (R)-5-phosphonatomevalonate(3-) + ATP -> (R)-5-Diphosphomevalonate + ADP  (cytosol)
   Genes: U53_RS04420

4. Diphosphomevalonate Decarboxylase, Cytosol
   (R)-5-Diphosphomevalonate + ATP -> ADP + CO2 + Isopentenyl diphosphate + phosphate  (cytosol)
   Genes: U53_RS04415

5. Isopentenyl-Diphosphate D-Isomerase, EC 5.3.3.2
   Isopentenyl diphosphate <-> Dimethylallyl diphosphate  (cytosol)
   Genes: U53_RS13215

Genes: U53_RS04415, U53_RS14195, U53_RS13215, U53_RS04410, U53_RS04420

Subsystem: Squalene and cholesterol synthesis